Tyrosine metabolism in Escherichia coli P0302308 13
Subsystem of AGORA2 Escherichia coli P0302308 13, a genome-scale metabolic model of Escherichia coli P0302308 13, version 2.01. It holds 7 reactions and 8 genes.

1. Arogenate dehydrogenase (NAD+) (L_AROND), EC 1.3.1.43
   L-Arogenate + Nicotinamide adenine dinucleotide <-> Carbon dioxide + Nicotinamide adenine dinucleotide - reduced + L-tyrosine  (cytosol)
   Genes: 1116161.3.3033_10_23.peg
   MetaNetX MNXR7251

2. 2-iminoacetate synthase (2IMZS)
   S-Adenosyl-L-methionine + Nicotinamide adenine dinucleotide phosphate - reduced + L-tyrosine <-> 5-Deoxyadenosine + proton + Iminoglycine + L-methionine + Nicotinamide adenine dinucleotide phosphate + p-Cresol  (cytosol)
   Genes: 1116161.3.4544.peg

3. Tyrosine Transaminase (TYRTA), EC 2.6.1.1, 2.6.1.5, 2.6.1.57, 2.6.1.9
   2-Oxoglutarate + L-tyrosine <-> 3-(4-hydroxyphenyl)pyruvate + L-glutamate  (cytosol)
   Genes: 1116161.3.1399_21.peg or 1116161.3.2498_20.peg or 1116161.3.4613_16.peg
   KEGG R00734; MetaNetX MNXR105000

4. 4-Hydroxyphenylpyruvate:Oxygen Oxidoreductase (34HPPOR), EC 1.13.11.27
   3-(4-hydroxyphenyl)pyruvate + O2 -> Carbon dioxide + homogentisate  (cytosol)
   Genes: ECP030230813_RS24855
   Rhea 16192; KEGG R02521; MetaNetX MNXR94843

5. prephenate dehydrogenase (PPND), EC 1.3.1.12
   Nicotinamide adenine dinucleotide + Prephenate -> 3-(4-hydroxyphenyl)pyruvate + Carbon dioxide + Nicotinamide adenine dinucleotide - reduced  (cytosol)
   Genes: 1116161.3.3033_10_23.peg
   MetaNetX MNXR4402

6. PrephenateNADP+ oxidoreductase(decarboxylating) (PPND2), EC 1.3.1.13
   Nicotinamide adenine dinucleotide phosphate + Prephenate -> 3-(4-hydroxyphenyl)pyruvate + Carbon dioxide + Nicotinamide adenine dinucleotide phosphate - reduced  (cytosol)
   Genes: ECP030230813_RS15855
   MetaNetX MNXR4403

7. Tyramine:Oxygen Oxidoreductase (Deaminating) (Flavin-Containing) (Cytosol) (TYROXDAc), EC 1.4.3.21, 1.4.3.4, 1.4.9.2, 1.4.99.4
   Water + O2 + Tyramine -> (4-hydroxyphenyl)acetaldehyde + Hydrogen peroxide + Ammonium  (cytosol)
   Genes: ECP030230813_RS09845
   KEGG R02382; MetaNetX MNXR104996

Genes: 1116161.3.4544.peg, ECP030230813_RS24855, 1116161.3.3033_10_23.peg, ECP030230813_RS15855, ECP030230813_RS09845, 1116161.3.1399_21.peg, 1116161.3.2498_20.peg, 1116161.3.4613_16.peg